One subsystem of Clostridium acetobutylicum ATCC 824 (ModelSEED/ProjectNotebooks), a genome-scale metabolic model of Clostridium acetobutylicum ATCC 824: 3 reactions and 4 genes.
The model file names no subsystems; reactions are grouped by the subsystem or pathway that their identifiers have in BiGG, VMH, KEGG or MetaCyc, so a group may be only a fragment of its pathway.

1. L-Alanine racemase, EC 5.1.1.1
   L-Alanine <=> D-Alanine  (cytosol)
   Genes: peg_661 or peg_3452

2. D-AlanineD-Alanine ligase (ADP-forming), EC 6.3.2.4
   2 D-Alanine + ATP => Phosphate + Ala-Ala + H+ + ADP  (cytosol)
   Genes: peg_3026

3. D-Alanine:2-oxoglutarate aminotransferase, EC 2.6.1.21
   D-Alanine + 2-Oxoglutarate <=> D-Glutamate + Pyruvate  (cytosol)
   Genes: peg_957

Genes: peg_3026, peg_957, peg_661, peg_3452

Subsystem: D-Alanine metabolism